Pyruvate metabolism in an organism or community that the file does not name
Subsystem of SRR9220534.asm1 (Gibbons-Lab/2021_microbiome_course_data), a genome-scale metabolic model of an organism or community that the file does not name. It holds 20 reactions and 42 genes.
The model file names no subsystems; reactions are grouped by the subsystem or pathway that their identifiers have in BiGG, VMH, KEGG or MetaCyc, so a group may be only a fragment of its pathway.

- Acetate + ATP <-> Acetyl-adenylate + Diphosphate in the cytosol. AADb, encoded by k141_100_136.
- Acetyl-adenylate + CoA <-> Acetyl-CoA + AMP in the cytosol. AADa, encoded by k141_100_136.
- Acetaldehyde + CoA + NAD+ <-> Acetyl-CoA + H+ + NADH in the cytosol. Acetaldehyde dehydrogenase (acetylating) (EC 1.2.1.10), encoded by k141_108_400 or k141_20_74 or k141_64_188 or k141_97_67. Rhea 23288, 23289; KEGG R00228; MetaNetX MNXR95210.
- Acetyl-CoA + Phosphate <-> Acetyl phosphate + CoA in the cytosol. Phosphotransacetylase (EC 2.3.1.8), encoded by k141_64_191 or k141_64_196 or k141_64_47. Rhea 19521, 19522; KEGG R00230; MetaNetX MNXR103319.
- Acetate + ATP <-> Acetyl phosphate + ADP in the cytosol. Acetate kinase (EC 2.7.2.1, 2.7.2.15), encoded by k141_108_499 or k141_37_120 or k141_64_46. Rhea 11352, 11353; KEGG R00315; MetaNetX MNXR95269.
- Acetate + Succinyl-CoA <-> Acetyl-CoA + Succinate in the cytosol. Succinyl-CoA:acetate CoA transferase (EC 2.8.3.18), encoded by k141_108_279. Rhea 35711, 35712; KEGG R10343; MetaNetX MNXR104636.
- Hydroxy ethyl Thiamin diphosphate + Lipoamide <-> S-Acetyldihydrolipoamide + Thiamine diphosphate in the cytosol. 2-alpha-Hydroxyethylthiamine diphosphate lipoamide, encoded by k141_75_87.
- Acetate + ATP + CoA -> Acetyl-CoA + AMP + Diphosphate in the cytosol. Acetyl-CoA synthetase (EC 6.2.1.1), encoded by k141_100_136 or k141_87_4. Rhea 23176, 23177; KEGG R00235; MetaNetX MNXR95413.
- L-Lactaldehyde + NAD+ <-> H+ + Methylglyoxal + NADH in the cytosol. Alcohol dehydrogenase (L-lactaldehyde) (EC 1.1.1.21, 1.1.1.6, 1.1.1.78), encoded by k141_105_133 or k141_108_392. KEGG R02531, R10715; MetaNetX MNXR95715.
- Acetol cytosol + H+ + NADPH -> (S)-Propane-1,2-diol + NADP+ in the cytosol. Aldose reductase (acetol), encoded by k141_108_401 or k141_20_74. MetaNetX MNXR95789.
- FAD + L-Malate -> FADH2 + Oxaloacetate in the cytosol. (S)-Malate:(acceptor) oxidoreductase (EC 1.1.5.4), encoded by k141_68_42. Rhea 31291, 31292; KEGG R01257; MetaNetX MNXR97508.
- H+ + Oxaloacetate -> CO2 + Pyruvate in the cytosol. Oxaloacetate decarboxylase (EC 1.1.1.38, 1.1.1.40, 4.1.1.3), encoded by k141_37_119 or k141_64_196. Rhea 15641, 15642; KEGG R00217; MetaNetX MNXR102097.
- D-Lactate + NAD+ <-> H+ + NADH + Pyruvate in the cytosol. D-lactate dehydrogenase (EC 1.1.1.28), encoded by k141_108_364 or k141_34_5 or k141_68_118. Rhea 16369, 16370; KEGG R00704; MetaNetX MNXR101037.
- CoA + Pyruvate -> Acetyl-CoA + Formate in the cytosol. Pyruvate formate lyase (EC 2.3.1.54), encoded by k141_46_85 or k141_56_36 or k141_87_9 or (k141_108_498 and k141_56_35) or (k141_30_65 and k141_30_66) or (k141_30_65 and k141_46_85) or (k141_46_85 and k141_46_86) or (k141_56_35 and k141_56_36) or (k141_56_35 and k141_87_9) or (k141_56_35 and k141_56_36 and k141_87_9). Rhea 11844, 11845; KEGG R00212; MetaNetX MNXR102514.
- CoA + Flavodoxin (oxidized) - obsolete + H+ + Pyruvate -> Acetyl-CoA + CO2 + Flavodoxin (reduced) - obsolete in the cytosol. Pyruvate flavodoxin oxidoreductase (EC 1.2.7.-, 1.2.7.1), encoded by (k141_108_253 and k141_34_8) or (k141_34_8 and k141_50_58). KEGG R10866; MetaNetX MNXR102515.
- Reduced glutathione + D-Lactaldehyde + NAD+ <-> H+ + (R)-S-Lactoylglutathione + NADH in the cytosol. D-Lactaldehyde NAD+ oxidoreductase (glutathione-formylating), encoded by k141_105_133. KEGG R03082; MetaNetX MNXR101009.
- 2 Ferricytochrome c C42H52FeN8O6S2 + L-Lactate -> 2 Ferrocytochrome c C42H53FeN8O6S2 + Pyruvate in the cytosol. L LACD, encoded by k141_76_88. MetaNetX MNXR101095.
- ATP [cytosol] + H2O [cytosol] + Sodium [cytosol] -> ADP [cytosol] + H+ [cytosol] + Sodium [extracellular space] + Phosphate [cytosol]. Sodium transport out via ABC system (EC 3.6.3.15, 3.6.3.7), encoded by k141_25_45. Rhea 14633, 14634; MetaNetX MNXR101802.
- Acetaldehyde + H+ + NADH <-> Ethanol + NAD+ in the cytosol. Alcohol dehydrogenase  reverse rxn  acetaldehyde   ethanol (EC 1.1.1.1, 1.1.1.71), encoded by k141_100_155 or k141_105_133 or k141_64_283 or k141_76_103 or k141_88_16 or k141_97_42 or k141_99_20. Rhea 25290, 25291; KEGG R00754; MetaNetX MNXR95725.
- Ethanol + NAD+ <-> Acetaldehyde + H+ + NADH in the cytosol. Alcohol dehydrogenase (ethanol) (EC 1.1.1.1, 1.1.1.71), encoded by k141_105_133 or k141_20_74 or k141_64_186 or k141_76_103 or k141_88_16. Rhea 25290, 25291; KEGG R00754; MetaNetX MNXR95725.

Genes: k141_100_136, k141_108_400, k141_20_74, k141_64_188, k141_97_67, k141_108_499, k141_37_120, k141_64_46, k141_75_87, k141_87_4, k141_105_133, k141_108_392, k141_100_155, k141_64_283, k141_76_103, k141_88_16, k141_97_42, k141_99_20, k141_64_186, k141_108_401, k141_68_42, k141_108_364, k141_34_5, k141_68_118, k141_76_88, k141_25_45, k141_37_119, k141_64_196, k141_46_85, k141_56_36, k141_87_9, k141_108_498, k141_56_35, k141_30_65, k141_30_66, k141_46_86, k141_108_253, k141_34_8, k141_50_58, k141_64_191, k141_64_47, k141_108_279